# Cardiolipin Biosynthesis CL(i-14:0/i-12:0/i-17:0/a-13:0)[rac] (SMP0432301)

Organism: Mus musculus
Category: Metabolite Pathway / Metabolic

## Summary
Cardiolipin (CL) is an important component of the inner mitochondrial membrane where it constitutes about 20% of the total lipid composition. It is essential for the optimal function of numerous enzymes that are involved in mitochondrial energy metabolism (Wikipedia). Cardiolipin biosynthesis occurs mainly in the mitochondria, but there also exists an alternative synthesis route for CDP-diacylglycerol that takes place in the endoplasmic reticulum. This second route may supplement this pathway. All membrane-localized enzymes are coloured dark green in the image. First, dihydroxyacetone phosphate (or glycerone phosphate) from glycolysis is used by the cytosolic enzyme glycerol-3-phosphate dehydrogenase [NAD(+)] to synthesize sn-glycerol 3-phosphate. Second, the mitochondrial outer membrane enzyme glycerol-3-phosphate acyltransferase esterifies an acyl-group to the sn-1 position of sn-glycerol 3-phosphate to form 1-acyl-sn-glycerol 3-phosphate (lysophosphatidic acid or LPA). Third, the enzyme 1-acyl-sn-glycerol-3-phosphate acyltransferase converts LPA into phosphatidic acid (PA or 1,2-diacyl-sn-glycerol 3-phosphate) by esterifying an acyl-group to the sn-2 position of the glycerol backbone. PA is then transferred to the inner mitochondrial membrane to continue cardiolipin synthesis. Fourth, magnesium-dependent phosphatidate cytidylyltransferase catalyzes the conversion of PA into CDP-diacylglycerol. Fifth, CDP-diacylglycerol--glycerol-3-phosphate 3-phosphatidyltransferase synthesizes phosphatidylglycerophosphate (PGP). Sixth, phosphatidylglycerophosphatase and protein-tyrosine phosphatase dephosphorylates PGP to form phosphatidylglycerol (PG). Last, cardiolipin synthase catalyzes the synthesis of cardiolipin by transferring a phosphatidyl group from a second CDP-diacylglycerol to PG. It requires a divalent metal cation cofactor.

## References
PMID 3027100, PMID 3755721, PMID 3015943, PMID 1721057, PMID 16682971, PMID 16141072